Pseudomonas_A_stutzeri_MAG_01_testmultiplegenomes (TheMEMOLab/SalmonMicrobialGenomeAtlas_SMGA): Glutathione metabolism
Organism: an organism or community that the file does not name
8 reactions and 11 genes.

1. (5-Glutamyl)-peptide:amino-acid 5-glutamyltransferase (5GLUP5T1)
   L-3-Cyanoalanine + L-glutamate + proton <=> gamma-Glutamyl-beta-cyanoalanine + Water  (cytosol)
   Genes: Pseudomonas_A_stutzeri_MAG_01__testmultiplegenomes.RAST.CDS.1563 or Pseudomonas_A_stutzeri_MAG_01__testmultiplegenomes.RAST.CDS.4064

2. (5-Glutamyl)-peptide:amino-acid 5-glutamyltransferase (5GLUP5T2)
   L-3-Cyanoalanine + L-glutamate + 2 proton => gamma-Glutamyl-3-aminopropiononitrile + Carbon dioxide + Water  (cytosol)
   Genes: Pseudomonas_A_stutzeri_MAG_01__testmultiplegenomes.RAST.CDS.1563 or Pseudomonas_A_stutzeri_MAG_01__testmultiplegenomes.RAST.CDS.4064

3. Alanyl Aminopeptidase (Cys-Gly) (AMPTASECG), EC 3.4.11.1, 3.4.11.2, 3.4.11.23
   L-cysteinylglycine + Water => L-cysteine + Glycine  (cytosol)
   Genes: Pseudomonas_A_stutzeri_MAG_01__testmultiplegenomes.RAST.CDS.2684 or Pseudomonas_A_stutzeri_MAG_01__testmultiplegenomes.RAST.CDS.3401 or Pseudomonas_A_stutzeri_MAG_01__testmultiplegenomes.RAST.CDS.2079

4. Gamma-Glutamylcysteine Synthetase (GLUCYS), EC 6.3.2.2
   ATP + L-cysteine + L-glutamate => ADP + gamma-L-Glutamyl-L-cysteine + proton + hydrogenphosphate  (cytosol)
   Genes: Pseudomonas_A_stutzeri_MAG_01__testmultiplegenomes.RAST.CDS.2888

5. Glutathione Synthetase (GTHS), EC 6.3.2.3
   ATP + gamma-L-Glutamyl-L-cysteine + Glycine => ADP + Reduced glutathione + proton + hydrogenphosphate  (cytosol)
   Genes: Pseudomonas_A_stutzeri_MAG_01__testmultiplegenomes.RAST.CDS.1614

6. Glutathione Peroxidase (GTHP)
   2 Reduced glutathione + Hydrogen peroxide => Oxidized glutathione + 2 Water  (cytosol)
   Genes: Pseudomonas_A_stutzeri_MAG_01__testmultiplegenomes.RAST.CDS.974 or Pseudomonas_A_stutzeri_MAG_01__testmultiplegenomes.RAST.CDS.4482 or Pseudomonas_A_stutzeri_MAG_01__testmultiplegenomes.RAST.CDS.1200

7. glutathione disulfide reductase (GTHRD)
   2 Reduced glutathione + Nicotinamide adenine dinucleotide phosphate <=> Oxidized glutathione + proton + Nicotinamide adenine dinucleotide phosphate - reduced  (cytosol)
   Genes: Pseudomonas_A_stutzeri_MAG_01__testmultiplegenomes.RAST.CDS.358

8. Gamma-glutamyltransferase (GGTA)
   L-cysteinylglycine + L-glutamate => Reduced glutathione + Water  (cytosol)
   Genes: Pseudomonas_A_stutzeri_MAG_01__testmultiplegenomes.RAST.CDS.4064 or Pseudomonas_A_stutzeri_MAG_01__testmultiplegenomes.RAST.CDS.1563